Phenylalanine, tyrosine and tryptophan biosynthesis in Delftia acidovorans
Subsystem of Delftia acidovorans SPH-1 (cgj-tang/MAMBO_MCMC_run), a genome-scale metabolic model of Delftia acidovorans. It holds 3 reactions and 5 genes.
The model file names no subsystems; reactions are grouped by the subsystem or pathway that their identifiers have in BiGG, VMH, KEGG or MetaCyc, so a group may be only a fragment of its pathway.

1. anthranilate synthase 2, EC 4.1.3.27
   chorismate + Ammonium → anthranilate + Water + proton + pyruvate  (cytosol)
   Genes: 398578.3.peg.751 and 398578.3.peg.767

2. L-Arogenate hydro-lyase, EC 4.2.1.51
   L-Arogenate + proton → carbon dioxide + Water + L-phenylalanine  (cytosol)
   Genes: 398578.3.peg.1865 or 398578.3.peg.735

3. phosphoribosylanthranilate isomerase, EC 5.3.1.24
   N-(5-Phospho-D-ribosyl)anthranilate ⇌ 1-(2-Carboxyphenylamino)-1-deoxy-D-ribulose 5-phosphate  (cytosol)
   Genes: 398578.3.peg.5224

Genes: 398578.3.peg.751, 398578.3.peg.767, 398578.3.peg.1865, 398578.3.peg.735, 398578.3.peg.5224